Path2Models BMID000000141925: Reactions with no subsystem (part 3 of 6)
Organism: Caulobacter segnis (strain ATCC 21756 / DSM 7131 / JCM 7823 / NBRC 15250 / LMG 17158 / TK0059)
767 reactions and 599 genes.

- H2O + dioxygen + pseudooxynicotine ⇌ 4-oxo-4-(pyridin-3-yl)butanal + hydrogen peroxide + methylammonium in the intracellular. pesudooxynicotine oxidase (EC 1.4.3.24), no gene assigned.
- H(+) + an oxidized flavodoxin + NADPH ⇌ a reduced flavodoxin + NADP(+) in the intracellular. MNXR20356_i (EC 1.18.1.2), encoded by MetaCyc_GHVG_731_MONOMER.
- a 7,8-dihydroxy-long-chain acyl-[acp]: + dioxygen + a reduced flavodoxin ⇌ 7-oxoheptanoyl-[acyl-carrier-protein]: + an n-alkanal + 2 H2O + an oxidized flavodoxin in the intracellular. RXN-13991, no gene assigned.
- acyl-[acyl-carrier protein] + 2 a reduced flavodoxin + 3 dioxygen ⇌ a pimelyl-[acp] + an n-alkanal + 2 an oxidized flavodoxin + 3 H2O + H(+) in the intracellular. RXN-13834, no gene assigned.
- a 7-hydroxy-long-chain acyl-[acp]: + a reduced flavodoxin + dioxygen ⇌ a 7,8-dihydroxy-long-chain acyl-[acp]: + an oxidized flavodoxin + H2O in the intracellular. RXN-13836, no gene assigned.
- H2O + dGTP(3-) + an oxidized flavodoxin ⇌ a reduced flavodoxin + GTP in the intracellular. MNXR24366_i, no gene assigned.
- H2O + dATP + an oxidized flavodoxin ⇌ ATP + a reduced flavodoxin in the intracellular. MNXR24365_i, no gene assigned.
- H(+) + an enoylglutaryl-[acp] methyl ester + NADPH ⇌ a glutaryl-[acp] methyl ester + NADP(+) in the intracellular. MNXR21508_i (EC 1.3.1.10), no gene assigned.
- a 3-oxo-pimelyl-[acp] methyl ester + CO(2) + holo-[acyl-carrier protein] ⇌ a glutaryl-[acp] methyl ester + a malonyl-[acp] in the intracellular. MNXR37413_i (EC 2.3.1.41), encoded by MetaCyc_GHVG_1694_MONOMER or MetaCyc_GHVG_1954_MONOMER.
- a 3-oxo-glutaryl-[acp] methyl ester + CoA + CO(2) ⇌ a malonyl-[acp] + malonyl-CoA methyl ester in the intracellular. MNXR62388_i (EC 2.3.1.180), no gene assigned.
- CO(2) + a 3-oxo-myristoyl-[acp] + holo-[acyl-carrier protein] ⇌ a dodecanoyl-[acp] + a malonyl-[acp] in the intracellular. MNXR37884_i (EC 2.3.1.41), encoded by MetaCyc_GHVG_1694_MONOMER or MetaCyc_GHVG_1954_MONOMER.
- CO(2) + a 3-oxo-octanoyl-[acp] + holo-[acyl-carrier protein] ⇌ a malonyl-[acp] + a hexanoyl-[acp] in the intracellular. MNXR37881_i (EC 2.3.1.41), encoded by MetaCyc_GHVG_1694_MONOMER or MetaCyc_GHVG_1954_MONOMER.
- CoA + CO(2) + a 3-oxo-behenoyl-[acp] ⇌ icosanoyl-CoA(4-) + a malonyl-[acp] in the intracellular. MNXR24531_i (EC 2.3.1.41), encoded by MetaCyc_GHVG_2337_MONOMER or MetaCyc_GHVG_4228_MONOMER or MetaCyc_GHVG_1694_MONOMER or MetaCyc_GHVG_1954_MONOMER.
- CO(2) + a 3-oxo-decanoyl-[acp] + holo-[acyl-carrier protein] ⇌ an octanoyl-[acp] + a malonyl-[acp] in the intracellular. MNXR37882_i (EC 2.3.1.41), encoded by MetaCyc_GHVG_1694_MONOMER or MetaCyc_GHVG_1954_MONOMER.
- an octanoyl-[acp] + lipoylprotein ⇌ a [lipoyl-carrier protein] N6-octanoyl-L-lysine + holo-[acyl-carrier protein] in the intracellular. MNXR63989_i (EC 2.3.1.181), encoded by MetaCyc_GHVG_2867_MONOMER.
- 2 5'-deoxyadenosine + 2 L-methionine zwitterion + a [lipoyl-carrier protein] N6-lipoyl-L-lysine ⇌ 2 S-adenosyl-L-methionine + a [lipoyl-carrier protein] N6-octanoyl-L-lysine + 2 hydrogen sulfide in the intracellular. MNXR63990_i (EC 2.8.1.8), encoded by MetaCyc_GHVG_2005_MONOMER.
- a [glycine-cleavage complex H protein] N6-octanoyl-L-lysine + lipoylprotein ⇌ a [lipoyl-carrier protein] N6-octanoyl-L-lysine + glycine cleavage system lipoyl carrier in the intracellular. MNXR62756_i (EC 2.3.1.-), no gene assigned.
- ATP + octanoate + lipoylprotein ⇌ diphosphate(3-) + AMP + a [lipoyl-carrier protein] N6-octanoyl-L-lysine in the intracellular. MNXR63877_i, no gene assigned.
- a biotinylated [BCCP monomer] + diphosphate(3-) + AMP ⇌ a [biotin-carboxyl-carrier protein monomer] + ATP + biotin in the intracellular. MNXR20176_i (EC 6.3.4.15), encoded by MetaCyc_GHVG_2255_MONOMER.
- H(+) + biotin + 2 5'-deoxyadenosine + 2 L-methionine zwitterion + an unsulfurated sulfur acceptor ⇌ dethiobiotin(1-) + 2 S-adenosyl-L-methionine + S-sulfanyl-[acceptor] in the intracellular. MNXR49040_i (EC 2.8.1.6), encoded by MetaCyc_GHVG_169_MONOMER.
- H(+) + L-cysteine zwitterion + a sulfur acceptor ⇌ L-alanine zwitterion + S-sulfanyl-[acceptor] in the intracellular. MNXR62633_i (EC 2.8.1.7), encoded by MetaCyc_GHVG_2183_MONOMER.
- L-cysteine zwitterion + a [ThiI sulfur-carrier protein]-L-cysteine ⇌ a [ThiI sulfur-carrier protein]-S-sulfanylcysteine + L-alanine zwitterion in the intracellular. MNXR49832_i (EC 2.8.1.7), encoded by MetaCyc_GHVG_2183_MONOMER.
- a ThiI sulfur-carrier protein + AMP + a thiocarboxy-adenylated-[ThiS-Protein] ⇌ a [ThiI sulfur-carrier protein]-S-sulfanylcysteine + a carboxy-adenylated-[ThiS sulfur-carrier protein] in the intracellular. MNXR24016_i, no gene assigned.
- H(+) + S-adenosyl-L-homocysteine + cobalt-precorrin-3 ⇌ S-adenosyl-L-methionine + cobalt-precorrin-2 in the intracellular. MNXR37815_i (EC 2.1.1.151), no gene assigned.
- H(+) + S-adenosyl-L-homocysteine + ubiquinol-10 ⇌ S-adenosyl-L-methionine + 3-demethylubiquinol-10 in the intracellular. MNXR23725_i (EC 2.1.1.64), encoded by MetaCyc_GHVG_906_MONOMER.
- H(+) + S-adenosyl-L-homocysteine + ubiquinol-8 ⇌ S-adenosyl-L-methionine + 3-demethylubiquinol-8 in the intracellular. MNXR1632_i (EC 2.1.1.64), encoded by MetaCyc_GHVG_3547_MONOMER or MetaCyc_GHVG_906_MONOMER.
- H(+) + ubiquinol-7 + S-adenosyl-L-homocysteine ⇌ S-adenosyl-L-methionine + 3-demethylubiquinol-7 in the intracellular. MNXR23718_i (EC 2.1.1.64), no gene assigned.
- H(+) + S-adenosyl-L-homocysteine + ubiquinol-9 ⇌ S-adenosyl-L-methionine + 3-demethylubiquinol-9 in the intracellular. MNXR35271_i (EC 2.1.1.64), no gene assigned.
- H(+) + S-adenosyl-L-homocysteine + ubiquinol-6 ⇌ S-adenosyl-L-methionine + 3-demethylubiquinol-6 in the intracellular. MNXR13760_i (EC 2.1.1.64), encoded by MetaCyc_GHVG_906_MONOMER.
- 2 H(+) + an epoxyqueuosine34 in tRNA + adenine + L-methionine zwitterion ⇌ a 7-aminomethyl-7-deazaguanosine34 in tRNA + S-adenosyl-L-methionine in the intracellular. MNXR24120_i (EC 2.4.99.17), encoded by MetaCyc_GHVG_2653_MONOMER.
- 7-ammoniomethyl-7-deazaguanine + a guanine34 in tRNA ⇌ a 7-aminomethyl-7-deazaguanosine34 in tRNA + guanine in the intracellular. MNXR63854_i (EC 2.4.2.29), encoded by MetaCyc_GHVG_2652_MONOMER.
- H(+) + queuine + a guanine34 in tRNA ⇌ guanine + queuosine at position 34 of a tRNA in the intracellular. MNXR62085_i (EC 2.4.2.29), encoded by MetaCyc_GHVG_2652_MONOMER.
- an epoxyqueuosine34 in tRNA ⇌ queuosine at position 34 of a tRNA in the intracellular. MNXR49556_i, encoded by MetaCyc_GHVG_4186_MONOMER.
- S-adenosyl-L-homocysteine + malonyl-CoA methyl ester ⇌ S-adenosyl-L-methionine + malonyl-CoA in the intracellular. MNXR62389_i (EC 2.1.1.197), no gene assigned.
- H(+) + a dodecanoyl-[acp] + malonyl-CoA ⇌ CoA + CO(2) + a 3-oxo-myristoyl-[acp] in the intracellular. MNXR63796_i (EC 2.3.1.41), encoded by MetaCyc_GHVG_2337_MONOMER or MetaCyc_GHVG_4228_MONOMER or MetaCyc_GHVG_1694_MONOMER or MetaCyc_GHVG_1954_MONOMER.
- H(+) + NADPH + a 3-oxo-myristoyl-[acp] ⇌ NADP(+) + an (3R)-3-hydroxymyristoyl-[acp] in the intracellular. MNXR23878_i (EC 1.1.1.100), encoded by MetaCyc_GHVG_2339_MONOMER.
- H2O + a trans tetradec-2-enoyl-[acp] ⇌ an (3R)-3-hydroxymyristoyl-[acp] in the intracellular. MNXR23879_i (EC 4.2.1.59), no gene assigned.
- H(+) + a cis,cis-delta11,23-3-oxo-C42:2-[acp] + NADPH ⇌ a cis,cis-delta11,23-3-hydroxyC42:2-[acp] + NADP(+) in the intracellular. MNXR64075_i (EC 1.1.1.100), encoded by MetaCyc_GHVG_2339_MONOMER.
- H(+) + NADPH + a 3-oxo-dodecanoyl-[acp] ⇌ a (R)-3-hydroxydodecanoyl-[acp] + NADP(+) in the intracellular. MNXR23874_i (EC 1.1.1.100), encoded by MetaCyc_GHVG_2339_MONOMER.
- H2O + a trans dodec-2-enoyl-[acp] ⇌ a (R)-3-hydroxydodecanoyl-[acp] in the intracellular. MNXR23875_i (EC 4.2.1.59), no gene assigned.
- H(+) + a cis,cis-delta5,17-3-oxo-C36:2-[acp] + NADPH ⇌ a cis,cis-delta5,17-3-hydroxyC36:2[acp] + NADP(+) in the intracellular. MNXR64058_i (EC 1.1.1.100), encoded by MetaCyc_GHVG_2339_MONOMER.
- H(+) + a cis,cis-delta17,35-3-oxo-C54:2-[acp] + NADPH ⇌ a cis,cis-delta17,35-3-hydroxyC54:2-[acp] + NADP(+) in the intracellular. MNXR64025_i (EC 1.1.1.100), encoded by MetaCyc_GHVG_2339_MONOMER.
- H(+) + NADPH + a 3-oxo-decanoyl-[acp] ⇌ NADP(+) + an (R)-3-hydroxydecanoyl-[acp] in the intracellular. MNXR23871_i (EC 1.1.1.100), encoded by MetaCyc_GHVG_2339_MONOMER.
- H2O + a trans-Δ2-decenoyl-[acp] ⇌ an (R)-3-hydroxydecanoyl-[acp] in the intracellular. MNXR20342_i (EC 4.2.1.59), encoded by MetaCyc_GHVG_4229_MONOMER.
- H(+) + a cis,cis-delta9,21-3-oxo-C40:2-[acp] + NADPH ⇌ a cis,cis-delta9,21-3-hydroxyC40:2-[acp] + NADP(+) in the intracellular. MNXR64037_i (EC 1.1.1.100), encoded by MetaCyc_GHVG_2339_MONOMER.
- H(+) + NADPH + a 3-oxo-octanoyl-[acp] ⇌ a (R)-3-hydroxyoctanoyl-[acp] + NADP(+) in the intracellular. MNXR23868_i (EC 1.1.1.100), encoded by MetaCyc_GHVG_2339_MONOMER.
- H2O + a trans oct-2-enoyl-[acp] ⇌ a (R)-3-hydroxyoctanoyl-[acp] in the intracellular. MNXR20007_i (EC 4.2.1.59), no gene assigned.
- NADPH + a 3-oxo-behenoyl-[acp] ⇌ NADP(+) + a (R)-3-hydroxybehenoyl-[acp] in the intracellular. MNXR24442_i (EC 1.1.1.100), encoded by MetaCyc_GHVG_2339_MONOMER.
- H2O + a trans-docos-2-enoyl-[acp] ⇌ a (R)-3-hydroxybehenoyl-[acp] in the intracellular. MNXR24505_i (EC 4.2.1.-), no gene assigned.
- H(+) + a cis,cis-delta13,31-3-oxo-C50:2-[acp] + NADPH ⇌ a cis,cis-delta13,31-3-hydroxy C50:2-[acp] + NADP(+) in the intracellular. MNXR64011_i (EC 1.1.1.100), encoded by MetaCyc_GHVG_2339_MONOMER.
- H(+) + a 3-oxo-cis-Δ5-dodecenoyl-[acp] + NADPH ⇌ a 3R-hydroxy cis Δ5-dodecenoyl-[acp] + NADP(+) in the intracellular. MNXR24130_i (EC 1.1.1.100), encoded by MetaCyc_GHVG_2339_MONOMER.
- a trans-Δ3-cis-Δ5-dodecenoyl-[acp] + H2O ⇌ a 3R-hydroxy cis Δ5-dodecenoyl-[acp] in the intracellular. MNXR24131_i (EC 4.2.1.59), encoded by MetaCyc_GHVG_2231_MONOMER.
- H(+) + a cis-delta7-3-oxo-C26:1-[acp] + NADPH ⇌ a cis-delta7-3-hydroxyC26:1-[acp] + NADP(+) in the intracellular. MNXR64052_i (EC 1.1.1.100), encoded by MetaCyc_GHVG_2339_MONOMER.
- H(+) + β-ketovaleryl-CoA + NADPH ⇌ (R)-3-hydroxyvaleryl-CoA + NADP(+) in the intracellular. MNXR62624_i (EC 1.1.1.36), encoded by MetaCyc_GHVG_400_MONOMER.
- H(+) + a cis,cis-delta9,27-3-oxo-C46:2-[acp] + NADPH ⇌ a cis,cis-delta9,27-3-hydroxyC46:2-[acp] + NADP(+) in the intracellular. MNXR64073_i (EC 1.1.1.100), encoded by MetaCyc_GHVG_2339_MONOMER.
- H(+) + 3-oxo-fatty acyl-CoA(4-) + NADPH ⇌ NADP(+) + a (3R)-3-hydroxyacyl-CoA in the intracellular. MNXR62894_i (EC 1.1.1.36), encoded by MetaCyc_GHVG_400_MONOMER.
- a cis-2-enoyl-CoA + H2O ⇌ a (3R)-3-hydroxyacyl-CoA in the intracellular. MNXR22956_i (EC 4.2.1.17), encoded by MetaCyc_GHVG_382_MONOMER or MetaCyc_GHVG_1137_MONOMER or MetaCyc_GHVG_1677_MONOMER or MetaCyc_GHVG_1994_MONOMER or MetaCyc_GHVG_2173_MONOMER or MetaCyc_GHVG_2381_MONOMER or MetaCyc_GHVG_2858_MONOMER or MetaCyc_GHVG_3117_MONOMER or MetaCyc_GHVG_3399_MONOMER or MetaCyc_GHVG_3699_MONOMER or MetaCyc_GHVG_3841_MONOMER or MetaCyc_GHVG_4325_MONOMER or MetaCyc_GHVG_3404_MONOMER.
- H2O + a trans-2-enoyl-CoA ⇌ a (3R)-3-hydroxyacyl-CoA in the intracellular. MNXR22911_i (EC 4.2.1.119), encoded by MetaCyc_GHVG_382_MONOMER or MetaCyc_GHVG_1137_MONOMER or MetaCyc_GHVG_1677_MONOMER or MetaCyc_GHVG_1994_MONOMER or MetaCyc_GHVG_2173_MONOMER or MetaCyc_GHVG_2381_MONOMER or MetaCyc_GHVG_2858_MONOMER or MetaCyc_GHVG_3117_MONOMER or MetaCyc_GHVG_3399_MONOMER or MetaCyc_GHVG_3699_MONOMER or MetaCyc_GHVG_3841_MONOMER or MetaCyc_GHVG_4325_MONOMER.
- H(+) + a cis,cis-delta15,27-3-oxo-C46:2-[acp] + NADPH ⇌ a cis,cis-delta15,27-3-hydroxyC46:2-[acp] + NADP(+) in the intracellular. MNXR64065_i (EC 1.1.1.100), encoded by MetaCyc_GHVG_2339_MONOMER.
- H(+) + NADPH + acetoacetyl-CoA ⇌ (R)-3-hydroxybutanoyl-CoA(4-) + NADP(+) in the intracellular. MNXR63284_i (EC 1.1.1.36), no gene assigned.
- H(+) + a cis,cis-delta19,37-3-oxo-C56:2-[acp] + NADPH ⇌ a cis,cis-delta19,37-3-hydroxy-C56:2-[acp] + NADP(+) in the intracellular. MNXR64059_i (EC 1.1.1.100), encoded by MetaCyc_GHVG_2339_MONOMER.
- H(+) + a cis-delta15-3-oxo-C34:1-[acp] + NADPH ⇌ a cis-delta15-3-hydroxyC34:1-[acp] + NADP(+) in the intracellular. MNXR64051_i (EC 1.1.1.100), encoded by MetaCyc_GHVG_2339_MONOMER.
- H(+) + a cis-delta13-3-oxo-C32:1-[acp] + NADPH ⇌ a cis-delta13-3-hydroxyC32:1-[acp] + NADP(+) in the intracellular. MNXR64039_i (EC 1.1.1.100), encoded by MetaCyc_GHVG_2339_MONOMER.
- H(+) + a 3-oxo-petroslinoyl-[acp] + NADPH ⇌ a (R)-3-hydroxypetroselinoyl-[acp] + NADP(+) in the intracellular. MNXR23888_i (EC 1.1.1.100), encoded by MetaCyc_GHVG_2339_MONOMER.
- a petrosel-2-enoyl-[acp] + H2O ⇌ a (R)-3-hydroxypetroselinoyl-[acp] in the intracellular. MNXR23889_i (EC 4.2.1.-), no gene assigned.
- H(+) + a 3-oxo-glutaryl-[acp] methyl ester + NADPH ⇌ a 3R-hydroxyglutaryl-[acp] methyl ester + NADP(+) in the intracellular. MNXR21506_i (EC 1.1.1.100), encoded by MetaCyc_GHVG_2339_MONOMER.
- a 3R-hydroxyglutaryl-[acp] methyl ester ⇌ an enoylglutaryl-[acp] methyl ester + H2O in the intracellular. MNXR21507_i (EC 4.2.1.59), no gene assigned.
- H(+) + a cis,cis-delta17,29-3-oxo-C48:2-[acp] + NADPH ⇌ a cis,cis-delta17,29-3-hydroxyC48:2-[acp] + NADP(+) in the intracellular. MNXR64079_i (EC 1.1.1.100), encoded by MetaCyc_GHVG_2339_MONOMER.
- H(+) + a trans-Δ3-cis-Δ5-dodecenoyl-[acp] + NADPH ⇌ a cis-Δ5-dodecenoyl-[acp] + NADP(+) in the intracellular. MNXR24132_i (EC 1.3.1.10), no gene assigned.
- a 3-oxo-cis-Δ7-tetradecenoyl-[acp] + CO(2) + holo-[acyl-carrier protein] ⇌ a cis-Δ5-dodecenoyl-[acp] + a malonyl-[acp] in the intracellular. MNXR37315_i (EC 2.3.1.41), encoded by MetaCyc_GHVG_2337_MONOMER or MetaCyc_GHVG_4228_MONOMER or MetaCyc_GHVG_1694_MONOMER or MetaCyc_GHVG_1954_MONOMER.
- CO(2) + a 3-oxo-dodecanoyl-[acp] + holo-[acyl-carrier protein] ⇌ a decanoyl-[acp] + a malonyl-[acp] in the intracellular. MNXR37883_i (EC 2.3.1.41), encoded by MetaCyc_GHVG_1694_MONOMER or MetaCyc_GHVG_1954_MONOMER.
- H(+) + a decanoyl-[acp] + malonyl-CoA ⇌ CoA + CO(2) + a 3-oxo-dodecanoyl-[acp] in the intracellular. MNXR63795_i (EC 2.3.1.41), encoded by MetaCyc_GHVG_2337_MONOMER or MetaCyc_GHVG_4228_MONOMER or MetaCyc_GHVG_1694_MONOMER or MetaCyc_GHVG_1954_MONOMER.
- 2 H(+) + L-2-amino-3-oxobutanoate ⇌ ammonioacetone + CO(2) in the intracellular. R03758 (EC 1.1.1.103), no gene assigned.
- H(+) + L-tartrate ⇌ CO(2) + D-glycerate in the intracellular. (R,R)-tartrate carboxy-lyase (D-glycerate-forming) (EC 4.1.1.73), encoded by MetaCyc_GHVG_3031_MONOMER.
- H(+) + pyruvate + a [pyruvate dehydrogenase E2 protein] N6-lipoyl-L-lysine ⇌ CO(2) + a [pyruvate dehydrogenase E2 protein] N6-S-acetyldihydrolipoyl-L-lysine in the intracellular. MNXR24112_i (EC 1.2.4.1), encoded by MetaCyc_GHVG_1997_MONOMER.
- Thiamine diphosphate + a [pyruvate dehydrogenase E2 protein] N6-S-acetyldihydrolipoyl-L-lysine ⇌ a [pyruvate dehydrogenase E2 protein] N6-lipoyl-L-lysine + 2-Hydroxyethyl-ThPP in the intracellular. MNXR62612_i, encoded by MetaCyc_GHVG_1997_MONOMER.
- pyruvate + 2-Hydroxyethyl-ThPP ⇌ H(+) + 2-acetyllactate + Thiamine diphosphate in the intracellular. 2-Acetolactate pyruvate-lyase (carboxylating) (EC 2.2.1.6), encoded by Cseg_0371 or Cseg_1321 or Cseg_1322.
- H(+) + AMP + Thiamine diphosphate ⇌ ATP + thiamine(1+) in the intracellular. MNXR57101_i (EC 2.7.6.2), no gene assigned.
- H2O + thiamine(1+) monophosphate(2-) ⇌ thiamine(1+) + phosphate in the intracellular. MNXR5047_i (EC 3.1.3.2), encoded by MetaCyc_GHVG_581_MONOMER or MetaCyc_GHVG_3183_MONOMER or MetaCyc_GHVG_3834_MONOMER or MetaCyc_GHVG_3994_MONOMER.
- 2 H(+) + 2-Methyl-4-amino-5-hydroxymethylpyrimidine diphosphate + 2-(2-carboxy-4-methylthiazol-5-yl)ethyl phosphate ⇌ diphosphate(3-) + CO(2) + thiamine(1+) monophosphate(2-) in the intracellular. MNXR62640_i (EC 2.5.1.3), encoded by MetaCyc_GHVG_666_MONOMER.
- H(+) + a butyryl-[acp] + malonyl-CoA ⇌ CoA + CO(2) + a 3-oxo-hexanoyl-[acp] in the intracellular. MNXR63792_i (EC 2.3.1.41), encoded by MetaCyc_GHVG_2337_MONOMER or MetaCyc_GHVG_4228_MONOMER or MetaCyc_GHVG_1694_MONOMER or MetaCyc_GHVG_1954_MONOMER.
- CO(2) + a 3-oxo-hexanoyl-[acp] + holo-[acyl-carrier protein] ⇌ a butyryl-[acp] + a malonyl-[acp] in the intracellular. MNXR37880_i (EC 2.3.1.41), encoded by MetaCyc_GHVG_1694_MONOMER or MetaCyc_GHVG_1954_MONOMER.
- H(+) + NADH(2-) + a crotonyl-[acp] ⇌ a butyryl-[acp] + NAD(+) in the intracellular. MNXR23948_i (EC 1.3.1.9), no gene assigned.
- H(+) + NADH(2-) + a trans hexadecenoyl-[acp] ⇌ a palmitoyl-[acp] + NAD(+) in the intracellular. MNXR23954_i (EC 1.3.1.9), no gene assigned.
- a palmitoyl-[acp] + a malonyl-[acp] ⇌ a 3-oxo-stearoyl-[acp] + CO(2) + holo-[acyl-carrier protein] in the intracellular. RXN3O-1803, encoded by MetaCyc_GHVG_1694_MONOMER or MetaCyc_GHVG_1954_MONOMER.
- H(+) + a palmitoyl-[acp] + malonyl-CoA ⇌ a 3-oxo-stearoyl-[acp] + CoA + CO(2) in the intracellular. MNXR63788_i (EC 2.3.1.41), encoded by MetaCyc_GHVG_2337_MONOMER or MetaCyc_GHVG_4228_MONOMER or MetaCyc_GHVG_1694_MONOMER or MetaCyc_GHVG_1954_MONOMER.
- H(+) + a 3-oxo-stearoyl-[acp] + NADPH ⇌ a (R)-3-hydroxystearoyl-[acp] + NADP(+) in the intracellular. MNXR23932_i (EC 1.1.1.100), no gene assigned.
- a trans-octadec-2-enoyl-[acp] + H2O ⇌ a (R)-3-hydroxystearoyl-[acp] in the intracellular. MNXR23933_i (EC 4.2.1.59), no gene assigned.
- H(+) + a cis-delta9-3-oxo-C28:1-[acp] + NADPH ⇌ a cis-delta9-3-hydroxyC28:1-[acp] + NADP(+) in the intracellular. MNXR64035_i (EC 1.1.1.100), encoded by MetaCyc_GHVG_2339_MONOMER.
- H(+) + a cis-delta11-3-oxo-C30:1-[acp] + NADPH ⇌ a cis-delta11-3-hydroxyC30:1-[acp] + NADP(+) in the intracellular. MNXR64021_i (EC 1.1.1.100), encoded by MetaCyc_GHVG_2339_MONOMER.
- H(+) + NADPH + a 3-oxo-palmitoyl-[acp] ⇌ an (R)-3-hydroxypalmitoyl-[acp] + NADP(+) in the intracellular. MNXR23882_i (EC 1.1.1.100), encoded by MetaCyc_GHVG_2339_MONOMER.
- H2O + a trans hexadecenoyl-[acp] ⇌ an (R)-3-hydroxypalmitoyl-[acp] in the intracellular. MNXR20008_i (EC 4.2.1.59), no gene assigned.
- H(+) + a cis-delta21-3-oxo-C40:1-[acp] + NADPH ⇌ a cis-delta21-3-hydroxyC40:1-[acp] + NADP(+) in the intracellular. MNXR64043_i (EC 1.1.1.100), encoded by MetaCyc_GHVG_2339_MONOMER.
- 2 H(+) + riboflavin + NADPH ⇌ H(+) + reduced riboflavin + NADP(+) in the intracellular. reduced-riboflavin:NADP+ oxidoreductase (EC 1.5.1.30, 1.5.1.41), encoded by MetaCyc_GHVG_1482_MONOMER.
- H(+) + a cis-delta19-3-oxo-C38:1-[acp] + NADPH ⇌ a cis-delta19-3-hydroxyC38:1-[acp] + NADP(+) in the intracellular. MNXR64012_i (EC 1.1.1.100), encoded by MetaCyc_GHVG_2339_MONOMER.
- a (1'-hydroxy-3',5'-dioxo-2'-(3''-oxobutanoyl)cyclohexyl)-3,5-dioxohexanethioate-[PKS-acp] + NADPH ⇌ a (1',5'-dihydroxy-3'-oxo-2'-(3''-oxobutanoyl)cyclohexyl)-3,5-dioxohexanethioate-[PKS-acp] + NADP(+) in the intracellular. MNXR24381_i (EC 1.3.1.-), encoded by MetaCyc_GHVG_260_MONOMER or MetaCyc_GHVG_2440_MONOMER or MetaCyc_GHVG_3546_MONOMER or MetaCyc_GHVG_4022_MONOMER or MetaCyc_GHVG_4117_MONOMER or MetaCyc_GHVG_4233_MONOMER.
- H(+) + a cis,cis-delta13,25-3-oxo-C44:2-[acp] + NADPH ⇌ a cis,cis-delta13,25-3-hydroxyC44:2-[acp] + NADP(+) in the intracellular. MNXR64031_i (EC 1.1.1.100), encoded by MetaCyc_GHVG_2339_MONOMER.
- H(+) + a 3-oxo-cis-vaccenoyl-[acp] + NADPH ⇌ a (R)-3-hydroxy-cis-vaccenoyl-[acp] + NADP(+) in the intracellular. MNXR23892_i (EC 1.1.1.100), encoded by MetaCyc_GHVG_2339_MONOMER.
- a (R)-3-hydroxy-cis-vaccenoyl-[acp] ⇌ a cis-vaccen-2-enoyl-[acp] + H2O in the intracellular. MNXR23893_i (EC 4.2.1.59), no gene assigned.
- H(+) + a cis-vaccen-2-enoyl-[acp] + NADPH ⇌ a cis-vaccenoyl-[acp] + NADP(+) in the intracellular. MNXR23894_i, no gene assigned.
- H(+) + cis-vaccenate + holo-[acyl-carrier protein] ⇌ a cis-vaccenoyl-[acp] + H2O in the intracellular. MNXR37890_i (EC 3.1.2.14), no gene assigned.
- H(+) + a 3-oxo-cis-Δ7-tetradecenoyl-[acp] + NADPH ⇌ a 3R-hydroxy cis Δ7-tetradecenoyl-[acp] + NADP(+) in the intracellular. MNXR20965_i (EC 1.1.1.100), encoded by MetaCyc_GHVG_2339_MONOMER.
- a 3R-hydroxy cis Δ7-tetradecenoyl-[acp] ⇌ a trans-Δ3-cis-Δ7-tetradecenoyl-[acp] + H2O in the intracellular. MNXR20966_i (EC 4.2.1.59), no gene assigned.
- H(+) + a trans-Δ3-cis-Δ7-tetradecenoyl-[acp] + NADPH ⇌ a cis-Δ7-tetradecenoyl-[acp] + NADP(+) in the intracellular. MNXR20967_i (EC 1.3.1.10), no gene assigned.
- a 3-oxo-cis-Δ9-hexadecenoyl-[acp] + CO(2) + holo-[acyl-carrier protein] ⇌ a cis-Δ7-tetradecenoyl-[acp] + a malonyl-[acp] in the intracellular. MNXR37316_i (EC 2.3.1.41), encoded by MetaCyc_GHVG_1694_MONOMER or MetaCyc_GHVG_1954_MONOMER.
- a cis-delta19-C38:1-[acp] + a malonyl-[acp] ⇌ a cis-delta21-3-oxo-C40:1-[acp] + CO(2) + holo-[acyl-carrier protein] in the intracellular. MNXR64018_i (EC 2.3.1.41), encoded by MetaCyc_GHVG_1694_MONOMER or MetaCyc_GHVG_1954_MONOMER.
- holo-[acyl-carrier protein] + a [glycine-cleavage complex H protein] N6-octanoyl-L-lysine ⇌ an octanoyl-[acp] + glycine cleavage system lipoyl carrier in the intracellular. MNXR62757_i (EC 2.3.1.181), encoded by MetaCyc_GHVG_2867_MONOMER.
- H(+) + an octanoyl-[acp] + malonyl-CoA ⇌ CoA + CO(2) + a 3-oxo-decanoyl-[acp] in the intracellular. MNXR63794_i (EC 2.3.1.41), encoded by MetaCyc_GHVG_2337_MONOMER or MetaCyc_GHVG_4228_MONOMER or MetaCyc_GHVG_1694_MONOMER or MetaCyc_GHVG_1954_MONOMER.
- a cis-delta7-C26:1-[acp] + a malonyl-[acp] ⇌ a cis-delta9-3-oxo-C28:1-[acp] + CO(2) + holo-[acyl-carrier protein] in the intracellular. MNXR64033_i (EC 2.3.1.41), encoded by MetaCyc_GHVG_1694_MONOMER or MetaCyc_GHVG_1954_MONOMER.
- a cis-delta15-C34:1-[acp] + a malonyl-[acp] ⇌ a cis-delta17-3-oxo-C36:1-[acp] + CO(2) + holo-[acyl-carrier protein] in the intracellular. MNXR64084_i (EC 2.3.1.41), encoded by MetaCyc_GHVG_1694_MONOMER or MetaCyc_GHVG_1954_MONOMER.
- H(+) + a cis-delta17-3-oxo-C36:1-[acp] + NADPH ⇌ a cis-delta17-3-hydroxyC36:1-[acp] + NADP(+) in the intracellular. MNXR64086_i (EC 1.1.1.100), no gene assigned.
- H(+) + a cis,cis-delta19,31-3-oxo-C50:2-[acp] + NADPH ⇌ a cis,cis-delta19,31-3-hydroxyC50:2-[acp] + NADP(+) in the intracellular. MNXR64091_i (EC 1.1.1.100), encoded by MetaCyc_GHVG_2339_MONOMER.
- H(+) + a cis,cis-delta11,29-3-oxo-C48:2-[acp] + NADPH ⇌ a cis,cis-delta11,29-3-hydroxy C48:2-[acp] + NADP(+) in the intracellular. MNXR64085_i (EC 1.1.1.100), encoded by MetaCyc_GHVG_2339_MONOMER.
- H(+) + a cis,cis-delta21,39-3-oxo-C58:2-[acp] + NADPH ⇌ a cis,cis-delta21,39-3-hydroxyC58:2-[acp] + NADP(+) in the intracellular. MNXR64074_i (EC 1.1.1.100), encoded by MetaCyc_GHVG_2339_MONOMER.
- H(+) + a cis,cis-delta7,19-3-oxo-C38:2-[acp] + NADPH ⇌ a cis,cis-delta7,19-3-hydroxyC38:2-[acp] + NADP(+) in the intracellular. MNXR64040_i (EC 1.1.1.100), encoded by MetaCyc_GHVG_2339_MONOMER.
- H(+) + a 3-oxo-pimelyl-[acp] methyl ester + NADPH ⇌ a 3R-hydroxypimelyl-[acp] methyl ester + NADP(+) in the intracellular. MNXR21510_i (EC 1.1.1.100), encoded by MetaCyc_GHVG_2339_MONOMER.
- a 3R-hydroxypimelyl-[acp] methyl ester ⇌ an enoylpimelyl-[acp] methyl ester + H2O in the intracellular. MNXR21511_i (EC 4.2.1.59), no gene assigned.
- H(+) + NADPH + a 3-oxoacyl-[acp] ⇌ NADP(+) + a (3R)-3-hydroxyacyl-[acyl-carrier protein] in the intracellular. MNXR19616_i (EC 1.1.1.100), encoded by MetaCyc_GHVG_2339_MONOMER.
- H2O + a trans-2-enoyl-[acyl-carrier protein] ⇌ a (3R)-3-hydroxyacyl-[acyl-carrier protein] in the intracellular. MNXR19611_i (EC 4.2.1.59), encoded by MetaCyc_GHVG_2231_MONOMER.
- H(+) + a cis,cis-delta5,23-3-oxo-C42:2-[acp] + NADPH ⇌ a cis,cis-delta5,23-3-hydroxyC42:2-[acp] + NADP(+) in the intracellular. MNXR64024_i (EC 1.1.1.100), encoded by MetaCyc_GHVG_2339_MONOMER.
- H(+) + a cis,cis-delta15,33-3-oxo-C52:2-[acp] + NADPH ⇌ a cis,cis-delta15,33-3-hydroxy C52:2-[acp] + NADP(+) in the intracellular. MNXR64017_i (EC 1.1.1.100), encoded by MetaCyc_GHVG_2339_MONOMER.
- H(+) + a cis-delta5-3-oxo-C24:1-[acp] + NADPH ⇌ a cis-delta5-3-hydroxyC24:1-[acp] + NADP(+) in the intracellular. MNXR64080_i (EC 1.1.1.100), no gene assigned.
- H(+) + a cis,cis-delta7,25-3-oxo-C44:2-[acp] + NADPH ⇌ a cis,cis-delta7,25-3-hydroxyC44:2-[acp] + NADP(+) in the intracellular. MNXR64056_i (EC 1.1.1.100), encoded by MetaCyc_GHVG_2339_MONOMER.
- H(+) + NADPH + a 3-oxo-docosapentaenoyl [acp] ⇌ NADP(+) + 3R-hydroxy-docosapentaenoyl [acp] in the intracellular. MNXR62742_i (EC 1.1.1.100), no gene assigned.
- H(+) + a 3-oxo-cis-Δ9-hexadecenoyl-[acp] + NADPH ⇌ a 3R-hydroxy cis Δ9-hexadecenoyl-[acp] + NADP(+) in the intracellular. MNXR20969_i (EC 1.1.1.100), no gene assigned.
- a 3R-hydroxy cis Δ9-hexadecenoyl-[acp] ⇌ a trans-Δ3-cis-Δ9-hexadecenoyl-[acp] + H2O in the intracellular. MNXR20970_i (EC 4.2.1.59), no gene assigned.
- H(+) + a trans-Δ3-cis-Δ9-hexadecenoyl-[acp] + NADPH ⇌ NADP(+) + a palmitoleoyl-[acp] in the intracellular. MNXR20971_i (EC 1.3.1.10), no gene assigned.
- a 3-oxo-cis-vaccenoyl-[acp] + CO(2) + holo-[acyl-carrier protein] ⇌ a palmitoleoyl-[acp] + a malonyl-[acp] in the intracellular. MNXR36778_i (EC 2.3.1.179), no gene assigned.
- H(+) + holo-[acyl-carrier protein] + malonyl-CoA ⇌ CoA + a malonyl-[acp] in the intracellular. MNXR62017_i (EC 2.3.1.39), encoded by MetaCyc_GHVG_2340_MONOMER.
- a cis-delta17-C36:1-[acp] + a malonyl-[acp] ⇌ a cis-delta19-3-oxo-C38:1-[acp] + CO(2) + holo-[acyl-carrier protein] in the intracellular. MNXR64009_i (EC 2.3.1.41), encoded by MetaCyc_GHVG_1694_MONOMER or MetaCyc_GHVG_1954_MONOMER.
- a cis-delta11-3-oxo-C30:1-[acp] + CO(2) + holo-[acyl-carrier protein] ⇌ a cis-delta9-C28:1-[acp] + a malonyl-[acp] in the intracellular. MNXR64020_i (EC 2.3.1.41), encoded by MetaCyc_GHVG_1694_MONOMER or MetaCyc_GHVG_1954_MONOMER.
- a cis-delta5-C24:1-[acp] + a malonyl-[acp] ⇌ a cis-delta7-3-oxo-C26:1-[acp] + CO(2) + holo-[acyl-carrier protein] in the intracellular. MNXR64045_i (EC 2.3.1.41), encoded by MetaCyc_GHVG_1694_MONOMER or MetaCyc_GHVG_1954_MONOMER.
- a cis-delta11-C30:1-[acp] + a malonyl-[acp] ⇌ a cis-delta13-3-oxo-C32:1-[acp] + CO(2) + holo-[acyl-carrier protein] in the intracellular. MNXR64034_i (EC 2.3.1.41), encoded by MetaCyc_GHVG_1694_MONOMER or MetaCyc_GHVG_1954_MONOMER.
- a cis-delta13-C32:1-[acp] + a malonyl-[acp] ⇌ a cis-delta15-3-oxo-C34:1-[acp] + CO(2) + holo-[acyl-carrier protein] in the intracellular. MNXR64047_i (EC 2.3.1.41), encoded by MetaCyc_GHVG_1694_MONOMER or MetaCyc_GHVG_1954_MONOMER.
- a cis-docos-3-enoyl-[acp] + a malonyl-[acp] ⇌ a cis-delta5-3-oxo-C24:1-[acp] + CO(2) + holo-[acyl-carrier protein] in the intracellular. MNXR64038_i (EC 2.3.1.41), encoded by MetaCyc_GHVG_1694_MONOMER or MetaCyc_GHVG_1954_MONOMER.
- CO(2) + a 3-oxoacyl-[acp] + holo-[acyl-carrier protein] ⇌ a malonyl-[acp] + acyl-[acyl-carrier protein] in the intracellular. MNXR61508_i (EC 2.3.1.41), encoded by MetaCyc_GHVG_2337_MONOMER or MetaCyc_GHVG_4228_MONOMER or MetaCyc_GHVG_1694_MONOMER or MetaCyc_GHVG_1954_MONOMER.